Cardiolipin Biosynthesis CL(20:5(5Z,8Z,11Z,14Z,17Z)/20:2(11Z,14Z)/22:5(7Z,10Z,13Z,16Z,19Z)/22:6(4Z,7Z,10Z,13Z,16Z,19Z)) (SMP0330312)

Organism: Mus musculus
Category: Metabolite Pathway / Metabolic

Summary:
Cardiolipin (CL) is an important component of the inner mitochondrial membrane where it constitutes about 20% of the total lipid composition. It is essential for the optimal function of numerous enzymes that are involved in mitochondrial energy metabolism (Wikipedia). Cardiolipin biosynthesis occurs mainly in the mitochondria, but there also exists an alternative synthesis route for CDP-diacylglycerol that takes place in the endoplasmic reticulum. This second route may supplement this pathway. All membrane-localized enzymes are coloured dark green in the image. First, dihydroxyacetone phosphate (or glycerone phosphate) from glycolysis is used by the cytosolic enzyme glycerol-3-phosphate dehydrogenase [NAD(+)] to synthesize sn-glycerol 3-phosphate. Second, the mitochondrial outer membrane enzyme glycerol-3-phosphate acyltransferase esterifies an acyl-group to the sn-1 position of sn-glycerol 3-phosphate to form 1-acyl-sn-glycerol 3-phosphate (lysophosphatidic acid or LPA). Third, the enzyme 1-acyl-sn-glycerol-3-phosphate acyltransferase converts LPA into phosphatidic acid (PA or 1,2-diacyl-sn-glycerol 3-phosphate) by esterifying an acyl-group to the sn-2 position of the glycerol backbone. PA is then transferred to the inner mitochondrial membrane to continue cardiolipin synthesis. Fourth, magnesium-dependent phosphatidate cytidylyltransferase catalyzes the conversion of PA into CDP-diacylglycerol. Fifth, CDP-diacylglycerol--glycerol-3-phosphate 3-phosphatidyltransferase synthesizes phosphatidylglycerophosphate (PGP). Sixth, phosphatidylglycerophosphatase and protein-tyrosine phosphatase dephosphorylates PGP to form phosphatidylglycerol (PG). Last, cardiolipin synthase catalyzes the synthesis of cardiolipin by transferring a phosphatidyl group from a second CDP-diacylglycerol to PG. It requires a divalent metal cation cofactor.

Reactions among these elements:
1. Dihydroxyacetone phosphate + NADH => Glycerol 3-phosphate + NAD; enzyme: Glycerol-3-phosphate dehydrogenase [NAD(+)], cytoplasmic (Gpd1)
2. Eicosapentaenoyl-CoA + Glycerol 3-phosphate => Coenzyme A + LysoPA(20:5(5Z,8Z,11Z,14Z,17Z)/0:0); enzyme: Glycerol-3-phosphate acyltransferase (Gpam)

Proteins:
Glycerol-3-phosphate dehydrogenase [NAD(+)], cytoplasmic (Gpd1, P13707); Glycerol-3-phosphate dehydrogenase [NAD(+)], cytoplasmic (Gpd1, Q5DTS5); 1-Acyl-sn-glycerol-3-phosphate acyltransferase epsilon (Agpat5, Q9D1E8); 1-acyl-sn-glycerol-3-phosphate acyltransferase epsilon (Agpat5, Q8CGN6); Phosphatidate cytidylyltransferase 2 (Cds2, Q99L43); Phosphatidate cytidylyltransferase 2 (Cds2, Q6NSU1); CDP-diacylglycerol--glycerol-3-phosphate 3-phosphatidyltransferase, mitochondrial (Pgs1, Q8BHF7); CDP-diacylglycerol--glycerol-3-phosphate 3-phosphatidyltransferase, mitochondrial (Pgs1, Q8R4R7); Phosphatidylglycerophosphatase and protein-tyrosine phosphatase 1 (Ptpmt1, Q66GT5); Phosphatidylglycerophosphatase and protein-tyrosine phosphatase 1 (Ptpmt1, Q9D622); Glycerol-3-phosphate acyltransferase; Cardiolipin synthase

Genes in the diagram:
Gpam, Crls1

Metabolites:
CDP-DG(22:5(7Z,10Z,13Z,16Z,19Z)/22:6(4Z,7Z,10Z,13Z,16Z,19Z)); Coenzyme A; Cytidine monophosphate; Cytidine triphosphate; Dihydroxyacetone phosphate; Eicosadienoyl-CoA; Eicosapentaenoyl-CoA; Glycerol 3-phosphate; Hydrogen Ion; LysoPA(20:5(5Z,8Z,11Z,14Z,17Z)/0:0); NAD; NADH; PA(20:5(5Z,8Z,11Z,14Z,17Z)/20:2(11Z,14Z)); PG(16:0/16:0); Phosphate; Pyrophosphate; Water

References:
PMID 3027100, PMID 3755721, PMID 3015943, PMID 1721057, PMID 16682971, PMID 16141072